One subsystem of Skeletal Muscle ['T1(81398)'] (ACabbia/tissueModels-distance), a genome-scale metabolic model of an organism or community that the file does not name: 9 reactions and 18 genes.
The model file names no subsystems; reactions are grouped by the subsystem or pathway that their identifiers have in BiGG, VMH, KEGG or MetaCyc, so a group may be only a fragment of its pathway.

- 2-oxoglutarate(2-) + beta-alanine <=> L-glutamate(1-) + 3-oxopropanoate in the mitochondrion. 3-Aminopropanoate:2-oxoglutarate aminotransferase (m) (EC 2.6.1.19, 2.6.1.55), encoded by HGNC:23.
- H2O + acryloyl-CoA(4-) => 3-hydroxypropanoyl-CoA(4-) in the mitochondrion. Propenoyl-CoA hydrolase (m) (EC 4.2.1.116, 4.2.1.17), encoded by HGNC:3151 or HGNC:3247 or (HGNC:4801 and HGNC:4803) or HGNC:890.
- 3-hydroxypropanoyl-CoA(4-) + H2O => 3-hydroxypropionate + coenzyme A(4-) + H+ in the mitochondrion. 3-hydroxyisobutyryl-CoA hydrolase beta-Alanine metabolism / Propanoate metabolism EC:3.1.2.4, encoded by HGNC:4908.
- H2O + dioxygen + spermidine(3+) => trimethylenediaminium + 4-ammoniobutanal + hydrogen peroxide in the cytoplasm. Spermidine:(acceptor) oxidoreductase, no gene assigned.
- trimethylenediaminium + H2O + dioxygen => 3-aminopropanal + hydrogen peroxide + ammonium in the cytoplasm. 1,3-Diaminopropane:oxygen oxidoreductase (deaminating), encoded by HGNC:549 or HGNC:550 or HGNC:80.
- 3-aminopropanal + H2O + NAD(1-) => beta-alanine + 2 H+ + NADH(2-) in the cytoplasm. beta-Aminopropion aldehyde:NAD+ oxidoreductase, encoded by HGNC:15472 or HGNC:402 or HGNC:403 or HGNC:412 or HGNC:877.
- beta-alanine + ATP(4-) + L-histidine => AMP(2-) + carnosine + H+ + diphosphate(3-) in the cytoplasm. L-Histidine:beta-alanine ligase (AMP-forming) Alanine and aspartate metabolism / Histidine metabolism / beta-Alanine metabolism EC:6.3.2.11, encoded by HGNC:29268.
- carnosine + H2O => beta-alanine + L-histidine in the cytoplasm. Nalpha-(beta-alanyl)-L-histidine hydrolase IR, encoded by HGNC:20675 or HGNC:24437.
- Homocarnosine + H2O => gamma-aminobutyric acid + L-histidine in the cytoplasm. alpha-Aminobutyryl histidine hydrolase Urea cycle and metabolism of amino groups EC:3.4.13.3 (EC 3.4.13.18, 3.4.13.20), no gene assigned.

Genes: HGNC:549, HGNC:550, HGNC:80, HGNC:23, HGNC:15472, HGNC:402, HGNC:403, HGNC:412, HGNC:877, HGNC:20675, HGNC:24437, HGNC:3151, HGNC:3247, HGNC:4801, HGNC:4803, HGNC:890, HGNC:29268, HGNC:4908

Subsystem: beta-Alanine metabolism